AGORA2 Salmonella enterica subsp enterica serovar Newport str Levine 1: Methionine and cysteine metabolism
Organism: Salmonella enterica subsp enterica serovar Newport str Levine 1
29 reactions and 37 genes.

1. Methyltransferase (5MTHCYST), EC 2.1.1.-
   5 Methyltetrahydropteroyltri L glutamate + S-Adenosyl-L-homocysteine + proton <-> S-Adenosyl-L-methionine + Tetrahydropteroyltri L glutamate  (cytosol)
   Genes: SEENLE01_RS23905 or WP_000154182.1
   MetaNetX MNXR29256

2. S-adenosyl-L-methionine:S-adenosyl-L-methionine 3-amino-3-carboxypropyltransferase (AMTH3A3CPT)
   3 S-Adenosyl-L-methionine <-> 3 5-Methylthioadenosine + 4 proton + Nicotianamine  (cytosol)
   Genes: WP_000987851.1 or SEENLE01_RS07115

3. Adenosylhomocysteinase (AHC), EC 3.3.1.1
   S-Adenosyl-L-homocysteine + Water <-> Adenosine + L-homocysteine  (cytosol)
   Genes: WP_001007166.1
   MetaNetX MNXR578

4. Cystathionine Beta-Synthase (CYSTS), EC 4.2.1.22
   L-homocysteine + L-serine -> L-cystathionine + Water  (cytosol)
   Genes: 930778.3.2660_7.peg or 930778.3.3018_5.peg
   Rhea 10115; KEGG R01290; MetaNetX MNXR97019

5. cystathionine b-lyase (CYSTL), EC 4.4.1.8
   L-cystathionine + Water -> L-homocysteine + Ammonium + Pyruvate  (cytosol)
   Genes: SEENLE01_RS03490 or WP_000130262.1
   MetaNetX MNXR93712

6. Methionine Synthase (METS), EC 2.1.1.13
   5-Methyltetrahydrofolate + L-homocysteine -> proton + L-methionine + 5,6,7,8-Tetrahydrofolate  (cytosol)
   Genes: 930778.3.3110.peg
   Rhea 11175; KEGG R00946; MetaNetX MNXR101481

7. Methionine Adenosyltransferase (METAT), EC 2.5.1.6
   ATP + Water + L-methionine -> S-Adenosyl-L-methionine + hydrogenphosphate + Diphosphate  (cytosol)
   Genes: SEENLE01_RS03860
   Rhea 21083; KEGG R00177; MetaNetX MNXR101407

8. methionine g lyase (METGL), EC 4.4.1.11
   Water + L-methionine -> 2-Oxobutanoate + Methanethiol + Ammonium  (cytosol)
   Genes: SEENLE01_RS09680
   MetaNetX MNXR83302

9. O-succinylhomoserine lyase (elimination), reversible (SHSL4r), EC 4.2.99.9
   Water + O-Succinyl-L-homoserine <-> 2-Oxobutanoate + proton + Ammonium + Succinate  (cytosol)
   Genes: SEENLE01_RS01085 or WP_000197216.1 or SEENLE01_RS23195
   MetaNetX MNXR84197

10. O-succinylhomoserine lyase reversible (SHSL1r), EC 4.2.99.9
   L-cysteine + O-Succinyl-L-homoserine <-> L-cystathionine + proton + Succinate  (cytosol)
   Genes: SEENLE01_RS01085 or WP_000197216.1 or SEENLE01_RS23195
   MetaNetX MNXR15065

11. L-methionine methanethiol-lyase (METML)
   L-methionine <-> 2-Aminobut-2-enoate + Methanethiol  (cytosol)
   Genes: SEENLE01_RS09680

12. L-methionine-S-oxide reductase, reversible (METSOXR1r), EC 1.8.4.13, 1.8.4.14
   L-Methionine Sulfoxide + Reduced thioredoxin <-> Water + L-methionine + Oxidized thioredoxin  (cytosol)
   Genes: SEENLE01_RS21600
   MetaNetX MNXR83306

13. cysteine synthase (Thiosulfate) (CYSS3r), EC 2.5.1.47
   O-Acetyl-L-serine + Reduced thioredoxin + thiosulfate(2-) <-> Acetate + L-cysteine + proton + Sulfite + Oxidized thioredoxin  (cytosol)
   Genes: WP_000987851.1 or SEENLE01_RS07115
   MetaNetX MNXR82091

14. Cysteine Desulfhydrase (CYSDS), EC 4.4.1.1
   L-cysteine + Water -> Hydrogen sulfide + Ammonium + Pyruvate  (cytosol)
   Genes: SEENLE01_RS03490 or WP_000130262.1
   MetaNetX MNXR82085

15. cysteine synthase (CYSS), EC 2.5.1.47
   O-Acetyl-L-serine + Hydrogen sulfide -> Acetate + L-cysteine + proton  (cytosol)
   Genes: 930778.3.2660_7.peg or 930778.3.3018_5.peg
   MetaNetX MNXR30965

16. Cysteine Transaminase (CYSTA), EC 2.6.1.1, 2.6.1.3
   2-Oxoglutarate + L-cysteine <-> L-glutamate + 3-mercaptopyruvate  (cytosol)
   Genes: WP_000612080.1
   KEGG R00896; MetaNetX MNXR96990

17. 2-keto-4-methylthiobutyrate transamination (UNK3), EC 2.6.1.5, 2.6.1.57
   2-keto-4-methylthiobutyrate + L-glutamate -> 2-Oxoglutarate + L-methionine  (cytosol)
   Genes: SEENLE01_RS17125
   KEGG R07396; MetaNetX MNXR95923

18. 3-Mercaptopyruvate:Cyanide Sulfurtransferase (HMR_6515), EC 2.8.1.2
   3-mercaptopyruvate + Sulfite -> Pyruvate + thiosulfate(2-)  (cytosol)
   Genes: WP_000090729.1 or SEENLE01_RS16130
   Rhea 21743; KEGG R03105

19. 3-sulfolactate bisulfite-lyase (SLBSL)
   3-Sulfolactate <-> proton + Pyruvate + Sulfite  (cytosol)
   Genes: WP_001237787.1 or SEENLE01_RS12490

20. 3-Mercaptolactate:NAD+ Oxidoreductase (MCLOR), EC 1.1.1.27
   3-Mercaptolactate + Nicotinamide adenine dinucleotide <-> proton + 3-mercaptopyruvate + Nicotinamide adenine dinucleotide - reduced  (cytosol)
   Genes: SEENLE01_RS00700
   MetaNetX MNXR69411

21. 3-Mercaptopyruvate Sulfurtransferase (MCPST), EC 2.8.1.2
   hydrogen cyanide + 3-mercaptopyruvate -> proton + Pyruvate + thiocyanate  (cytosol)
   Genes: SEENLE01_RS16130 or WP_000090729.1
   KEGG R03106; MetaNetX MNXR101422

22. O-Acetyl-L-homoserine succinate-lyase (adding cysteine) (METB1), EC 2.5.1.48
   O-Acetyl-L-homoserine + L-cysteine -> Acetate + L-cystathionine + proton  (cytosol)
   Genes: 930778.3.191.peg
   MetaNetX MNXR79604

23. 5 methyltetrahydropteroyltriglutamate homocysteine S methyltransferase (MTHPTGHM), EC 2.1.1.14
   5 Methyltetrahydropteroyltri L glutamate + L-homocysteine -> L-methionine + Tetrahydropteroyltri L glutamate  (cytosol)
   Genes: 930778.3.1768_18.peg
   MetaNetX MNXR7613

24. S-adenosylhomocysteine nucleosidase reversible (AHCYSNS_r), EC 3.2.2.9
   S-Adenosyl-L-homocysteine + Water <-> Adenine + S-Ribosyl-L-homocysteine  (cytosol)
   Genes: SEENLE01_RS19515 and SEENLE01_RS19515
   MetaNetX MNXR579

25. S-ribosylhomocysteine cleavage enzyme (RHCCE), EC 4.4.1.21
   S-Ribosyl-L-homocysteine -> 4,5-dihydroxy-2,3-pentanedione + L-homocysteine  (cytosol)
   Genes: WP_001130194.1 or SEENLE01_RS05365
   MetaNetX MNXR4623

26. homoserine O-succinyltransferase (HSST), EC 2.3.1.46
   L-homoserine + Succinyl-CoA -> Coenzyme A + O-Succinyl-L-homoserine  (cytosol)
   Genes: 930778.3.3102.peg
   MetaNetX MNXR3051

27. RE3009C
   Phosphoadenosine phosphosulfate + Reduced thioredoxin -> 2 proton + adenosine 3,5-bismonophosphate(4-) + Sulfite + Oxidized thioredoxin  (cytosol)
   Genes: (SEENLE01_RS04680 and unknown gene) or WP_000534681.1
   MetaNetX MNXR83571

28. Serine acetyltransferase (EC 2.3.1.30) (SERATi)
   Acetyl-CoA + L-serine -> O-Acetyl-L-serine + Coenzyme A  (cytosol)
   Genes: 930778.3.3605_1.peg
   MetaNetX MNXR4808

29. L-Serine Ammonia-Lyase Ec:4.3.1.17 (r0060)
   L-serine -> Ammonium + Pyruvate  (cytosol)
   Genes: WP_000622079.1 or ((SEENLE01_RS03065 or SEENLE01_RS10410 or SEENLE01_RS08315 or SEENLE01_RS04530) and (SEENLE01_RS04530 or SEENLE01_RS08315 or SEENLE01_RS10410 or SEENLE01_RS03065))
   MetaNetX MNXR84190